One subsystem of iRJ1321_auto (svooss/iSO1949_N_oceanica-GEM), a genome-scale metabolic model of an organism or community that the file does not name: 6 reactions and 16 genes.

1. methylmalonyl-coa carboxytransferase, EC 2.1.3.1
   Pyruvate + (S)-Methylmalonyl-coenzyme A ⇌ Oxaloacetate + Propionyl-CoA  (mitochondrion)
   Genes: Naga_100228g7

2. alcohol dehydrogenase, EC 1.1.1.1
   NAD+ + Propane-1-ol ⇌ H+ + Reduced nicotinamide adenine dinucleotide + Propanal  (cytoplasm)
   Genes: Naga_100002g151 or Naga_100049g35 or Naga_101811g1 or Naga_102303g1 or Naga_102381g1 or Naga_102909g1 or Naga_103117g1 or Naga_100061g29 or Naga_100017g10

3. methylisocitrate lyase, EC 4.1.3.30
   (2S,3R)-3-Hydroxybutane-1,2,3-tricarboxylate ⇌ Succinate + Pyruvate  (chloroplast)
   Genes: Naga_100014g20

4. 2-methylcitrate dehydratase, EC 4.2.1.79
   2-Hydroxybutane-1,2,3-tricarboxylate ⇌ H2O + (Z)-But-2-ene-1,2,3-tricarboxylate  (chloroplast)
   Genes: Naga_100353g1

5. succinate---coa ligase (adp-forming), EC 6.2.1.5
   Adenosine 5-diphosphate + Orthophosphate + Succinyl coenzyme A → Adenosine 5-triphosphate + CoA + Succinate  (mitochondrion)
   Genes: Naga_100047g7 or Naga_100031g28 or Naga_100024g24

6. 1-aminocyclopropane-1-carboxylate deaminase, EC 3.5.99.7
   H2O + 1-Aminocyclopropane-1-carboxylate → Ammonia + H+ + 2-Oxobutanoate  (mitochondrion)
   Genes: Naga_100075g23

Subsystem: Carbohydrate metabolism: Propanoate metabolism